Amino acids and related molecules in an organism or community that the file does not name
Subsystem of SRR9275515.asm1 (Gibbons-Lab/2021_microbiome_course_data), a genome-scale metabolic model of an organism or community that the file does not name. It holds 13 reactions and 9 genes.
The model file names no subsystems; reactions are grouped by the subsystem or pathway that their identifiers have in BiGG, VMH, KEGG or MetaCyc, so a group may be only a fragment of its pathway.

- N2-Acetyl-L-ornithine + H2O → Acetate + L Ornithine in the cytosol. Acetylornithine deacetylase (EC 3.5.1.14, 3.5.1.16), encoded by k141_28_14.
- Carbamoyl phosphate + L Ornithine ⇌ L-Citrulline + H+ + Phosphate in the cytosol. Ornithine carbamoyltransferase (EC 2.1.3.3), encoded by k141_21_80.
- N2-Acetyl-L-ornithine + L-Glutamate ⇌ N-Acetyl-L-glutamate + L Ornithine in the cytosol. Ornithine transacetylase (EC 2.3.1.35), encoded by k141_21_77.
- (R)-2,3-Dihydroxy-3-methylpentanoate → R 2 Oxo 3 methylpentanoate + H2O in the cytosol. Dihydroxy acid dehydratase  2 3 dihydroxy 3 methylpentanoate, encoded by k141_26_85.
- H2O + L-Isoleucine + NAD+ ⇌ R 2 Oxo 3 methylpentanoate + H+ + NADH + Ammonium in the cytosol. Isoleucine dehydrogenase (EC 1.4.1.20, 1.4.1.9), no gene assigned.
- L-Glutamine + 5-[(5-phospho-1-deoxyribulos-1-ylamino)methylideneamino]-1-(5-phosphoribosyl)imidazole-4-carboxamide → 5-Amino-1-(5-Phospho-D-ribosyl)imidazole-4-carboxamide + D-erythro-1-(Imidazol-4-yl)glycerol 3-phosphate + L-Glutamate + H+ in the cytosol. Imidazole glycerol 3 phosphate synthase (EC 2.4.2.-, 4.1.3.-), encoded by k141_12_139 or (k141_12_139 and k141_27_192).
- D-erythro-1-(Imidazol-4-yl)glycerol 3-phosphate → H2O + 3-(Imidazol-4-yl)-2-oxopropyl phosphate in the cytosol. Imidazoleglycerol phosphate dehydratase (EC 4.2.1.19), encoded by k141_27_194.
- L methionine R oxide + Reduced thioredoxin → H2O + L-Methionine + Oxidized thioredoxin in the cytosol. L methionine R oxide reductase  trdrd, no gene assigned.
- L Methionine S oxide + Reduced thioredoxin → H2O + L-Methionine + Oxidized thioredoxin in the cytosol. L methionine S oxide reductase  trdrd (EC 1.8.4.13, 1.8.4.14), no gene assigned.
- H2O + 1-(5-Phosphoribosyl)-AMP → 1-(5-Phosphoribosyl)-5-[(5-phosphoribosylamino)methylideneamino]imidazole-4-carboxamide in the cytosol. Phosphoribosyl AMP cyclohydrolase (EC 3.5.4.19), encoded by k141_12_140.
- L-Cysteate + H+ → CO2 + Taurine in the cytosol. Sulfinoalanine decarboxylase (EC 4.1.1.15, 4.1.1.29), no gene assigned.
- Methanethiol + O-Succinyl-L-homoserine → H+ + L-Methionine + Succinate in the cytosol. O succinylhomoserine lyase  methanethiol (EC 4.2.99.9), encoded by k141_26_118.
- L-Cysteine + H2O → Hydrogen sulfide + Ammonium + Pyruvate in the cytosol. Tryptophanase  L cysteine (EC 4.4.1.1, 4.4.1.28, 4.4.1.8), encoded by k141_26_118.

Genes: k141_28_14, k141_26_85, k141_12_139, k141_27_192, k141_27_194, k141_21_80, k141_21_77, k141_12_140, k141_26_118